Cell Envelope Biosynthesis in an organism or community that the file does not name
Subsystem of iJSPpropionicus (Fxe/biomodels), a genome-scale metabolic model of an organism or community that the file does not name. It holds 31 reactions and 30 genes.
The model file names no subsystems; reactions are grouped by the subsystem or pathway that their identifiers have in BiGG, VMH, KEGG or MetaCyc, so a group may be only a fragment of its pathway.

reaction | equation | compartment | EC | gene rule | PMID
AACPS1: acyl-[acyl-carrier-protein] synthetase (n-C14:0) | ACP + ATP C10H12N5O13P3 + Tetradecanoate (n-C14:0) => AMP C10H12N5O7P + Myristoyl-ACP (n-C14:0ACP) + Diphosphate | several | 6.2.1.20 | Ppro_3206 | -
AACPS2: acyl-[acyl-carrier-protein] synthetase  (n-C14:1) | ACP + ATP C10H12N5O13P3 + Tetradecenoate (n-C14:1) => AMP C10H12N5O7P + Diphosphate + Cis-tetradec-7-enoyl-[acyl-carrier protein] (n-C14:1) | several | 6.2.1.20 | Ppro_3206 | -
AACPS3: acyl-[acyl-carrier-protein] synthetase  (n-C16:0) | ACP + ATP C10H12N5O13P3 + Hexadecanoate (n-C16:0) => AMP C10H12N5O7P + Palmitoyl-ACP (n-C16:0ACP) + Diphosphate | several | 6.2.1.20 | Ppro_3206 | -
AACPS4: acyl-[acyl-carrier-protein] synthetase  (n-C16:1) | ACP + ATP C10H12N5O13P3 + Hexadecenoate (n-C16:1) => AMP C10H12N5O7P + Cis-hexadec-9-enoyl-[acyl-carrier protein] (n-C16:1) + Diphosphate | several | - | Ppro_3206 | -
AACPS5: acyl-[acyl-carrier-protein] synthetase  (n-C18:1) | ACP + ATP C10H12N5O13P3 + Octadecenoate (n-C18:1) => AMP C10H12N5O7P + Cis-octadec-11-enoyl-[acyl-carrier protein] (n-C18:1) + Diphosphate | several | - | Ppro_3206 | -
ETHAAL: ethanolamine ammonia-lyase | Ethanolamine => Acetaldehyde + Ammonium | several | 4.3.1.7 | Ppro_1294 | -
G1PACT: glucosamine-1-phosphate N-acetyltransferase | Acetyl-CoA + D-Glucosamine 1-phosphate => N-Acetyl-D-glucosamine 1-phosphate + Coenzyme A + H+ | several | 2.3.1.157, 2.3.1.4 | Ppro_0661 | -
UAGDP: UDP-N-acetylglucosamine diphosphorylase | N-Acetyl-D-glucosamine 1-phosphate + H+ + UTP C9H11N2O15P3 => Diphosphate + UDP-N-acetyl-D-glucosamine | several | 2.7.7.23 | Ppro_0661 | -
UAG2E: UDP-N-acetylglucosamine 2-epimerase | UDP-N-acetyl-D-glucosamine <=> UDP-N-acetyl-D-mannosamine | several | 5.1.3.14 | Ppro_2376 | -
UACMAMO: UDP-N-acetyl-D-mannosamine oxidoreductase | H2O + 2 Nicotinamide adenine dinucleotide + UDP-N-acetyl-D-mannosamine => 3 H+ + 2 Nicotinamide adenine dinucleotide - reduced + UDP-N-acetyl-D-mannosaminouronate | several | 1.1.1.336 | Ppro_2367 | -
UAGCVT: UDP-N-acetylglucosamine 1-carboxyvinyltransferase | Phosphoenolpyruvate + UDP-N-acetyl-D-glucosamine => Phosphate + UDP-N-acetyl-3-O-(1-carboxyvinyl)-D-glucosamine | several | 2.5.1.7 | Ppro_2909 | -
UAPGR: UDP-N-acetylenolpyruvoylglucosamine reductase | H+ + Nicotinamide adenine dinucleotide phosphate - reduced + UDP-N-acetyl-3-O-(1-carboxyvinyl)-D-glucosamine => Nicotinamide adenine dinucleotide phosphate + UDP-N-acetylmuramate | several | 1.3.1.98 | Ppro_3136 | -
UAMAS: UDP-N-acetylmuramoyl-L-alanine synthetase | ala-L + ATP C10H12N5O13P3 + UDP-N-acetylmuramate => ADP C10H12N5O10P2 + H+ + Phosphate + UDP-N-acetylmuramoyl-L-alanine | several | 6.3.2.8 | Ppro_3137 | -
UAMAGS: UDP-N-acetylmuramoyl-L-alanyl-D-glutamate synthetase | ATP C10H12N5O13P3 + glu-D + UDP-N-acetylmuramoyl-L-alanine => ADP C10H12N5O10P2 + H+ + Phosphate + UDP-N-acetylmuramoyl-L-alanyl-D-glutamate | several | 6.3.2.9 | Ppro_3140 | -
UAAGDS: UDP-N-acetylmuramoyl-L-alanyl-D-glutamyl-meso-2,6-diaminopimelate synthetase | Meso-2,6-Diaminoheptanedioate + ATP C10H12N5O13P3 + UDP-N-acetylmuramoyl-L-alanyl-D-glutamate => ADP C10H12N5O10P2 + H+ + Phosphate + UDP-N-acetylmuramoyl-L-alanyl-D-gamma-glutamyl-meso-2,6-diaminopimelate | several | 6.3.2.13 | Ppro_3143 | -
UGMDDS: UDP-N-acetylmuramoyl-L-alanyl-D-glutamyl-meso-2,6-diaminopimeloyl-D-alanyl-D-alanine synthetase | D-Alanyl-D-alanine + ATP C10H12N5O13P3 + UDP-N-acetylmuramoyl-L-alanyl-D-gamma-glutamyl-meso-2,6-diaminopimelate => ADP C10H12N5O10P2 + H+ + Phosphate + UDP-N-acetylmuramoyl-L-alanyl-D-glutamyl-meso-2,6-diaminopimeloyl-D-alanyl-D-alanine | several | 6.3.2.10 | Ppro_3142 | -
PAPPT3: phospho-N-acetylmuramoyl-pentapeptide-transferase (meso-2,6-diaminopimelate) | Undecaprenyl phosphate + UDP-N-acetylmuramoyl-L-alanyl-D-glutamyl-meso-2,6-diaminopimeloyl-D-alanyl-D-alanine => Undecaprenyl-diphospho-N-acetylmuramoyl-L-alanyl-D-glutamyl-meso-2,6-diaminopimeloyl-D-alanyl-D-alanine + UMP C9H11N2O9P | several | 2.7.8.13 | Ppro_3141 | -
UAGPT3: UDP-N-acetylglucosamine-N-acetylmuramyl-(pentapeptide)pyrophosphoryl-undecaprenol N-acetylglucosamine transferase | UDP-N-acetyl-D-glucosamine + Undecaprenyl-diphospho-N-acetylmuramoyl-L-alanyl-D-glutamyl-meso-2,6-diaminopimeloyl-D-alanyl-D-alanine => H+ + Undecaprenyl-diphospho-N-acetylmuramoyl-(N-acetylglucosamine)-L-ala-D-glu-meso-2,6-diaminopimeloyl-D-ala-D-ala + UDP C9H11N2O12P2 | several | 2.4.1.227 | Ppro_3138 | -
G1PTMT: glucose-1-phosphate thymidylyltransferase | DTTP C10H13N2O14P3 + D-Glucose 1-phosphate + H+ => DTDPglucose + Diphosphate | several | - | Ppro_2457 | -
TDPGDH: dTDPglucose 4,6-dehydratase | DTDPglucose => dtdpddg + H2O | several | 4.2.1.46 | Ppro_2086 or Ppro_3236 or Ppro_2366 or Ppro_3234 or Ppro_3387 | -
TDPDRE: dTDP-4-dehydrorhamnose 3,5-epimerase | dtdpddg <=> dtdpddm | several | 5.1.3.13 | Ppro_2104 or Ppro_3189 | -
TDPDRR: dTDP-4-dehydrorhamnose reductase | DTDP 6 deoxy L mannose + Nicotinamide adenine dinucleotide phosphate <=> dtdpddm + H+ + Nicotinamide adenine dinucleotide phosphate - reduced | several | 1.1.1.133 | Ppro_2085 | -
GDMANE: GDP-4-dehydro-6-deoxy-D-mannose epimerase | gdpddm <=> GDP-4-oxo-L-fucose | several | 5 | Ppro_1487 | -
GOFUCR: GDP-4-oxo-L-fucose reductase | GDP-4-oxo-L-fucose + H+ + Nicotinamide adenine dinucleotide phosphate - reduced => GDP-L-fucose + Nicotinamide adenine dinucleotide phosphate | several | 1.1.1.271 | Ppro_1487 | -
GF6PTA: glutamine-fructose-6-phosphate transaminase | D-Fructose 6-phosphate + gln-L => D-Glucosamine 6-phosphate + glu-L | several | 2.6.1.16 | Ppro_0309 | -
PGAMT: phosphoglucosamine mutase | D-Glucosamine 1-phosphate <=> D-Glucosamine 6-phosphate | several | 5.4.2.10 | Ppro_2222 | -
GLUR: glutamate racemase | glu-D <=> glu-L | several | 5.1.1.3 | Ppro_1473 | -
MAN1PT2: mannose-1-phosphate guanylyltransferase (GDP) | GDP C10H12N5O11P2 + H+ + D-Mannose 1-phosphate => GDP D mannose C16H23N5O16P2 + Phosphate | several | 2.7.7.22 | Ppro_2082 | -
MI1PP: myo-inositol 1-phosphatase | H2O + mi1p-D => Myo-Inositol + Phosphate | several | 3.1.3.25 | Ppro_0235 | -
PGLUSYN: Poly glutamate synthesis Reaction | ATP C10H12N5O13P3 + glu-D => ADP C10H12N5O10P2 + H+ + Phosphate + Poly-gamma-D-glutamate | several | - | Ppro_0767 | -
UDPGD: UDPglucose 6-dehydrogenase | H2O + 2 Nicotinamide adenine dinucleotide + UDPglucose <=> 3 H+ + 2 Nicotinamide adenine dinucleotide - reduced + UDP-D-glucuronate | several | 1.1.1.22 | Ppro_1129 | -

Genes: Ppro_3206, Ppro_1294, Ppro_0661, Ppro_2457, Ppro_1487, Ppro_0309, Ppro_1473, Ppro_2082, Ppro_0235, Ppro_3141, Ppro_2222, Ppro_0767, Ppro_2104, Ppro_3189, Ppro_2085, Ppro_2086, Ppro_3236, Ppro_2366, Ppro_3234, Ppro_3387, Ppro_3143, Ppro_2367, Ppro_2376, Ppro_2909, Ppro_3138, Ppro_3140, Ppro_3137, Ppro_3136, Ppro_1129, Ppro_3142